One subsystem of Model Exported from COBRA Toolbox (emilpaulitz/PCM), a genome-scale metabolic model of an organism or community that the file does not name: 6 reactions and 2 genes.

- Adenosine 5-triphosphate + Uridine diphosphate + 0.00284732 prot_G01303 → Adenosine 5-diphosphate + Uridine triphosphate in the chloroplast. ATP:UDP phosphotransferase (EC 2.7.4.6), encoded by ATCol_0_5G60300.
- Adenosine 5-diphosphate + Uridine diphosphate + 1.17539 prot_Q9LSA9 → Adenosine 5-triphosphate + Uridine 5-phosphate in the chloroplast. ATP:UMP phosphotransferase (reversible) (EC 2.7.4.14, 2.7.4.22), encoded by At3g18680.
- Adenosine 5-triphosphate + Uridine 5-phosphate + 1.17539 prot_Q9LSA9 → Adenosine 5-diphosphate + Uridine diphosphate in the chloroplast. ATP:UMP phosphotransferase (EC 2.7.4.14, 2.7.4.22), encoded by At3g18680.
- Adenosine 5-diphosphate + CDP + 0.448643 prot_standard → Adenosine 5-triphosphate + Cytidine 5-monophosphate in the chloroplast. ATP:CMP phosphotransferase (reversible) (EC 2.7.4.14, 2.7.4.25), no gene assigned. Imported from aragem model, gpr from Uniprot
- Adenosine 5-triphosphate + Cytidine 5-monophosphate + 0.448643 prot_standard → Adenosine 5-diphosphate + CDP in the chloroplast. ATP:CMP phosphotransferase (EC 2.7.4.14, 2.7.4.25), no gene assigned. Imported from aragem model, gpr from Uniprot
- Adenosine 5-triphosphate + CDP + 0.00284732 prot_G01303 → Adenosine 5-diphosphate + Cytidine triphosphate in the chloroplast. ATP:CDP phosphotransferase (EC 2.7.4.6), encoded by ATCol_0_5G60300.

Genes: ATCol_0_5G60300, At3g18680

Subsystem: MetaCyc:pyrimidine ribonucleotides interconversion